Oscillatoria-nigro-viridis (paromita98/RECONSTRUCTION-OF-GENOME-SCALE-METABOLIC-MODEL): octane oxidation
Organism: an organism or community that the file does not name
56 reactions and 4 genes.

1. 2,5-dioxopentanoate:NADP+ 5-oxidoreductase (rxn00196_c0), EC 1.2.1.3, 1.1.1.70
   H2O + NADP + 2,5-Dioxopentanoate <=> 2 H+ + 2-Oxoglutarate + NADPH  (cytosol)
   Genes: NC_019729_1_3263747_3262245 or NC_019729_1_6496397_6495135 or NC_019729_1_976207_977715

2. Acetaldehyde:NAD+ oxidoreductase (rxn00506_c0), EC 1.2.1.3, 1.1.1.70
   H2O + NAD + Acetaldehyde => 2 H+ + NADH + Acetate  (cytosol)
   Genes: NC_019729_1_3263747_3262245 or NC_019729_1_6496397_6495135 or NC_019729_1_976207_977715

3. 3-aminopropanal:NAD+ oxidoreductase (rxn00653_c0), EC 1.2.1.3, 1.1.1.70
   2 H+ + NADH + beta-Alanine <=> H2O + NAD + 3-Aminopropanal  (cytosol)
   Genes: NC_019729_1_3263747_3262245 or NC_019729_1_6496397_6495135 or NC_019729_1_976207_977715

4. Butanoate:CoA ligase (AMP-forming) (rxn00873_c0), EC 6.2.1.3
   ATP + CoA + Butyrate => PPi + H+ + AMP + Butyryl-CoA  (cytosol)

5. Palmitate:CoA ligase (AMP-forming) (rxn00947_c0), EC 6.2.1.3
   ATP + CoA + Palmitate => PPi + H+ + AMP + Palmitoyl-CoA  (cytosol)

6. D-Glyceraldehyde:NAD+ oxidoreductase (rxn01286_c0), EC 1.2.1.3, 1.1.1.70
   H2O + NAD + D-Glyceraldehyde => 2 H+ + NADH + Glycerate  (cytosol)
   Genes: NC_019729_1_3263747_3262245 or NC_019729_1_6496397_6495135 or NC_019729_1_976207_977715

7. 4-Aminobutyraldehyde:NAD+ oxidoreductase (rxn01459_c0), EC 1.2.1.3, 1.1.1.70
   H2O + NADP + 4-Aminobutanal => 2 H+ + NADPH + GABA  (cytosol)
   Genes: NC_019729_1_3263747_3262245 or NC_019729_1_6496397_6495135 or NC_019729_1_976207_977715

8. 4-aminobutanal:NAD+ 1-oxidoreductase (rxn01851_c0), EC 1.2.1.3, 1.1.1.70
   H2O + NAD + 4-Aminobutanal => 2 H+ + NADH + GABA  (cytosol)
   Genes: NC_019729_1_3263747_3262245 or NC_019729_1_6496397_6495135 or NC_019729_1_976207_977715

9. Indole-3-acetaldehyde:NAD+ oxidoreductase (rxn01937_c0), EC 1.2.1.3, 1.1.1.70
   H2O + NAD + Indoleacetaldehyde <=> 2 H+ + NADH + Indoleacetate  (cytosol)
   Genes: NC_019729_1_3263747_3262245 or NC_019729_1_6496397_6495135 or NC_019729_1_976207_977715

10. 2-Propyn-1-al:NAD+ oxidoreductase (rxn02106_c0), EC 1.2.1.3, 1.1.1.70
   H2O + NAD + 2-Propyn-1-al <=> 2 H+ + NADH + Propynoate  (cytosol)
   Genes: NC_019729_1_3263747_3262245 or NC_019729_1_6496397_6495135 or NC_019729_1_976207_977715

11. D-Glucuronolactone:NAD+ oxidoreductase (rxn02122_c0), EC 1.2.1.3, 1.1.1.70
   2 H2O + NAD + Glucurone => 3 H+ + NADH + D-Glucarate  (cytosol)
   Genes: NC_019729_1_3263747_3262245 or NC_019729_1_6496397_6495135 or NC_019729_1_976207_977715

12. 4-Trimethylammoniobutanal:NAD+ 1-oxidoreductase (rxn02350_c0), EC 1.2.1.47
   H2O + NAD + 4-Trimethylammoniobutanal <=> 2 H+ + NADH + gamma-butyrobetaine  (cytosol)
   Genes: NC_019729_1_3263747_3262245 or NC_019729_1_6496397_6495135 or NC_019729_1_976207_977715

13. 3,4-Dihydroxyphenylacetaldehyde:NAD+ oxidoreductase (rxn02364_c0), EC 1.2.1.3, 1.1.1.70
   H2O + NAD + Protocatechuatealdehyde <=> 2 H+ + NADH + Homoprotocatechuate  (cytosol)
   Genes: NC_019729_1_3263756_3262269 or NC_019729_1_6496397_6495135 or NC_019729_1_976207_977715

14. (S)-Methylmalonate semialdehyde:NAD+ oxidoreductase (rxn02729_c0), EC 1.2.1.3, 1.1.1.70
   H2O + NAD + 3-Oxo-2-methylpropanoate <=> 2 H+ + NADH + Methylmalonate  (cytosol)
   Genes: NC_019729_1_3263747_3262245 or NC_019729_1_6496397_6495135 or NC_019729_1_976207_977715

15. Imidazole acetaldehyde:NAD+ oxidoreductase (rxn02853_c0), EC 1.2.1.3, 1.1.1.70
   H2O + NAD + Imidazole acetaldehyde <=> 2 H+ + NADH + 4-Imidazoleacetate  (cytosol)
   Genes: NC_019729_1_3263747_3262245 or NC_019729_1_6496397_6495135 or NC_019729_1_976207_977715

16. 3alpha,7alpha-Dihydroxy-5beta-cholestan-26-al:NAD+ oxidoreductase (rxn03106_c0), EC 1.2.1.3, 1.1.1.70
   H2O + NAD + 3alpha,7alpha-Dihydroxy-5beta-cholestan-26-al <=> 2 H+ + NADH + 3alpha,7alpha-Dihydroxy-5beta-cholestanate  (cytosol)
   Genes: NC_019729_1_3263747_3262245 or NC_019729_1_6496397_6495135 or NC_019729_1_976207_977715

17. 3,4-Dihydroxymandelaldehyde:NAD+ oxidoreductase (rxn03335_c0), EC 1.2.1.3, 1.1.1.70
   H2O + NAD + 3,4-Dihydroxymandelaldehyde <=> 2 H+ + NADH + Dihydroxymandelic acid  (cytosol)
   Genes: NC_019729_1_3263747_3262245 or NC_019729_1_6496397_6495135 or NC_019729_1_976207_977715

18. 3-Methoxy-4-hydroxyphenylglycolaldehyde:NAD+ oxidoreductase (rxn03343_c0), EC 1.2.1.3, 1.1.1.70
   H2O + NAD + 3-Methoxy-4-hydroxyphenylglycolaldehyde <=> 2 H+ + NADH + Vanillylmandelic acid  (cytosol)
   Genes: NC_019729_1_3263747_3262245 or NC_019729_1_6496397_6495135 or NC_019729_1_976207_977715

19. 5-Hydroxyindoleacetaldehyde:NAD+ oxidoreductase (rxn03354_c0), EC 1.2.1.3, 1.1.1.70
   H2O + NAD + 5-Hydroxyindoleacetaldehyde <=> 2 H+ + NADH + 5-Hydroxyindoleacetate  (cytosol)
   Genes: NC_019729_1_3263747_3262245 or NC_019729_1_6496397_6495135 or NC_019729_1_976207_977715

20. N4-Acetylaminobutanal:NAD+ oxidoreductase (rxn03423_c0), EC 1.2.1.3, 1.1.1.70
   H2O + NAD + N4-Acetylaminobutanal <=> 2 H+ + NADH + 4-Acetamidobutanoate  (cytosol)
   Genes: NC_019729_1_3263747_3262245 or NC_019729_1_6496397_6495135 or NC_019729_1_976207_977715

21. Chloroacetaldehyde:NAD+ oxidoreductase (rxn03598_c0), EC 1.2.1.3, 1.1.1.70
   H2O + NAD + 2-Chloroethanal <=> 2 H+ + NADH + Chloroacetic acid  (cytosol)
   Genes: NC_019729_1_3263747_3262245 or NC_019729_1_6496397_6495135 or NC_019729_1_976207_977715

22. Aldehyde:NAD+ oxidoreductase (rxn04234_c0), EC 1.2.1.3, 1.1.1.70
   H2O + NAD + Perillaldehyde <=> 2 H+ + NADH + Perillic acid  (cytosol)
   Genes: NC_019729_1_3263747_3262245 or NC_019729_1_6496397_6495135 or NC_019729_1_976207_977715

23. FACOAL140(ISO) (rxn05247_c0), EC 6.2.1.3
   ATP + CoA + fa1 => PPi + AMP + fa1coa  (cytosol)

24. FACOAL150(anteiso) (rxn05248_c0), EC 6.2.1.3
   ATP + CoA + fa4 => PPi + AMP + fa4coa  (cytosol)

25. FACOAL150(ISO) (rxn05249_c0), EC 6.2.1.3
   ATP + CoA + fa3 => PPi + AMP + fa3coa  (cytosol)

26. FACOAL160(ISO) (rxn05250_c0), EC 6.2.1.3
   ATP + CoA + fa6 => PPi + AMP + fa6coa  (cytosol)

27. FACOAL170(anteiso) (rxn05251_c0), EC 6.2.1.3
   ATP + CoA + fa12 => PPi + AMP + fa12coa  (cytosol)

28. FACOAL170(ISO) (rxn05252_c0), EC 6.2.1.3
   ATP + CoA + fa11 => PPi + AMP + fa11coa  (cytosol)

29. acyl-coenzyme A ligase (rxn05736_c0), EC 6.2.1.3
   ATP + CoA + Myristic acid => PPi + H+ + AMP + Myristoyl-CoA  (cytosol)

30. fatty-acid-CoA ligase (decanoate transport via vectoral Co-A coupling) (rxn08448_c0), EC 6.2.1.3
   ATP [cytosol] + CoA [cytosol] + H+ [extracellular space] + Decanoate [extracellular space] => PPi [cytosol] + 2 H+ [cytosol] + AMP [cytosol] + Decanoyl-CoA [cytosol]

31. fatty-acid-CoA ligase (dodecanoate transport via vectoral Co-A coupling) (rxn08449_c0), EC 6.2.1.3
   ATP [cytosol] + CoA [cytosol] + H+ [extracellular space] + ddca [extracellular space] => PPi [cytosol] + 2 H+ [cytosol] + AMP [cytosol] + Lauroyl-CoA [cytosol]

32. fatty-acid-CoA ligase (tetradecanoate transport via vectoral Co-A coupling) (rxn08450_c0), EC 6.2.1.3
   ATP [cytosol] + CoA [cytosol] + H+ [extracellular space] + Myristic acid [extracellular space] => PPi [cytosol] + 2 H+ [cytosol] + AMP [cytosol] + Myristoyl-CoA [cytosol]

33. fatty-acid-CoA ligase (tetradecenoate transport via vectoral Co-A coupling) (rxn08451_c0), EC 6.2.1.3
   ATP [cytosol] + CoA [cytosol] + H+ [extracellular space] + tetradecenoate [extracellular space] => PPi [cytosol] + H+ [cytosol] + AMP [cytosol] + Tetradecenoyl-CoA [cytosol]

34. fatty-acid-CoA ligase (hexadecanoate transport via vectoral Co-A coupling) (rxn08452_c0), EC 6.2.1.3
   ATP [cytosol] + CoA [cytosol] + H+ [extracellular space] + Palmitate [extracellular space] => PPi [cytosol] + 2 H+ [cytosol] + AMP [cytosol] + Palmitoyl-CoA [cytosol]

35. fatty-acid-CoA ligase (hexadecenoate transport via vectoral Co-A coupling) (rxn08453_c0), EC 6.2.1.3
   ATP [cytosol] + CoA [cytosol] + H+ [extracellular space] + hexadecenoate [extracellular space] => PPi [cytosol] + H+ [cytosol] + AMP [cytosol] + Hexadecenoyl-CoA [cytosol]

36. fatty-acid-CoA ligase (octadecanoate transport via vectoral Co-A coupling) (rxn08454_c0), EC 6.2.1.3
   ATP [cytosol] + CoA [cytosol] + H+ [extracellular space] + ocdca [extracellular space] => PPi [cytosol] + 2 H+ [cytosol] + AMP [cytosol] + strcoa [cytosol]

37. fatty-acid-CoA ligase (octadecenoate transport via vectoral Co-A coupling) (rxn08455_c0), EC 6.2.1.3
   ATP [cytosol] + CoA [cytosol] + H+ [extracellular space] + octadecenoate [extracellular space] => PPi [cytosol] + H+ [cytosol] + AMP [cytosol] + Octadecenoyl-CoA [cytosol]

38. fatty-acid-CoA ligase (hexanoate transport via vectoral Co-A coupling) (rxn08456_c0), EC 6.2.1.3
   ATP [cytosol] + CoA [cytosol] + H+ [extracellular space] + Hexanoate [extracellular space] => PPi [cytosol] + 2 H+ [cytosol] + AMP [cytosol] + Hexanoyl-CoA [cytosol]

39. fatty-acid-CoA ligase (octanoate transport via vectoral Co-A coupling) (rxn08457_c0), EC 6.2.1.3
   ATP [cytosol] + CoA [cytosol] + H+ [extracellular space] + octanoate [extracellular space] => PPi [cytosol] + 2 H+ [cytosol] + AMP [cytosol] + Octanoyl-CoA [cytosol]

40. fatty-acid--CoA ligase (octadecynoate) (rxn09447_c0), EC 6.2.1.3
   ATP + CoA + octadecynoate => PPi + AMP + Octadecynoyl-CoA  (cytosol)

41. acyl-coenzyme A ligase (rxn09449_c0), EC 6.2.1.3
   ATP + CoA + ocdca => PPi + H+ + AMP + strcoa  (cytosol)

42. acyl-coenzyme A ligase (rxn09452_c0), EC 6.2.1.3
   ATP + CoA + ddca => PPi + H+ + AMP + Lauroyl-CoA  (cytosol)

43. fatty-acid--CoA ligase (decanoate), peroxisomal (rxn09453_c0), EC 6.2.1.3
   ATP + CoA + Decanoate => PPi + H+ + AMP + Decanoyl-CoA  (cytosol)

44. 1-octanal dehydrogenase (NAD+) (rxn09975_c0), EC 1.2.1.3, 1.1.1.70
   H2O + NAD + octanal <=> 2 H+ + NADH + octanoate  (cytosol)
   Genes: NC_019729_1_3263747_3262245 or NC_019729_1_6496397_6495135 or NC_019729_1_976207_977715

45. octanoyl-CoA ligase (rxn09444_c0), EC 6.2.1.3
   ATP + CoA + octanoate => PPi + H+ + AMP + Octanoyl-CoA  (cytosol)

46. fatty aldehyde dehydrogenase (rxn19124_c0), EC 1.2.1.3, 1.1.1.70
   H2O + NAD + 1-Octanal <=> 2 H+ + NADH + octanoate  (cytosol)
   Genes: NC_019729_1_3263747_3262245 or NC_019729_1_6496397_6495135 or NC_019729_1_976207_977715

47. fatty-acid--CoA ligase (Iso-C16:1) (rxn10019_c0), EC 6.2.1.3
   ATP + CoA + Fatty acid (Iso-C16:1) <=> PPi + H+ + AMP + Iso-C16:1 CoA  (cytosol)

48. fatty-acid--CoA ligase (anteiso-C17:1) (rxn10020_c0), EC 6.2.1.3
   ATP + CoA + Fatty acid (Anteiso-C17:1) <=> PPi + H+ + AMP + Anteiso-C17:1 CoA  (cytosol)

49. fatty-acid--CoA ligase (Iso-C17:1) (rxn10021_c0), EC 6.2.1.3
   ATP + CoA + Fatty acid (Iso-C17:1) <=> PPi + H+ + AMP + Iso-C17:1 CoA  (cytosol)

50. fatty-acid--CoA ligase (Iso-C14:0) (rxn10404_c0), EC 6.2.1.3
   ATP + CoA + fa1 => PPi + AMP + Iso-C14:0 CoA  (cytosol)

51. fatty-acid--CoA ligase (anteiso-C15:0) (rxn10405_c0), EC 6.2.1.3
   ATP + CoA + fa4 => PPi + AMP + Anteiso-C15:0 CoA  (cytosol)

52. fatty-acid--CoA ligase (Iso-C15:0) (rxn10406_c0), EC 6.2.1.3
   ATP + CoA + fa3 => PPi + AMP + Iso-C15:0 CoA  (cytosol)

53. fatty-acid--CoA ligase (Iso-C16:0) (rxn10407_c0), EC 6.2.1.3
   ATP + CoA + fa6 => PPi + AMP + Iso-C16:0 CoA  (cytosol)

54. fatty-acid--CoA ligase (Iso-C17:0) (rxn10409_c0), EC 6.2.1.3
   ATP + CoA + fa11 => PPi + AMP + Iso-C17:0 CoA  (cytosol)

55. acyl coa transferase (c18:1(c9)) (rxn12282_c0), EC 6.2.1.3
   ATP + CoA + Oleate => PPi + H+ + AMP + cis-octadec-9-enoyl-coa  (cytosol)

56. 3-Butyn-1-al:NAD+ oxidoreductase (rxn33160_c0), EC 1.2.1.3, 1.1.1.70
   H2O + NAD + 3-Butyn-1-al <=> 2 H+ + NADH + 3-Butynoate  (cytosol)
   Genes: NC_019729_1_3263747_3262245 or NC_019729_1_6496397_6495135 or NC_019729_1_976207_977715